AGORA2 Staphylococcus aureus M0934: Fatty acid oxidation
Organism: Staphylococcus aureus M0934
9 reactions and 8 genes.

1. acetyl-CoA C-acyltransferase (butanoyl-CoA) (r), EC 2.3.1.16
   Acetyl-CoA + Butanoyl-CoA ⇌ 3-Oxohexanoyl-CoA + CoA  (cytosol)
   Genes: (U3O_RS12105 or U3O_RS10460 or U3O_RS11055) or (U3O_RS11055 or U3O_RS12105)

2. acetyl-CoA C-acyltransferase (hexanoyl-CoA) (r), EC 2.3.1.16
   Acetyl-CoA + Hexanoyl-CoA (n-C6:0CoA) ⇌ 3-Oxooctanoyl-CoA + CoA  (cytosol)
   Genes: U3O_RS10460 or U3O_RS11055 or U3O_RS12105

3. acetyl-CoA C-acyltransferase (octanoyl-CoA) (r), EC 2.3.1.16
   Acetyl-CoA + Octanoyl-CoA (n-C8:0CoA) ⇌ 3-Oxodecanoyl-CoA + CoA  (cytosol)
   Genes: U3O_RS11055 or U3O_RS10460 or U3O_RS12105

4. acetyl-CoA C-acyltransferase (decanoyl-CoA) (r), EC 2.3.1.16
   Acetyl-CoA + Decanoyl-CoA (n-C10:0CoA) ⇌ 3-Oxododecanoyl-CoA + CoA  (cytosol)
   Genes: U3O_RS10460 or U3O_RS11055 or U3O_RS12105

5. acetyl-CoA C-acyltransferase (dodecanoyl-CoA) (r), EC 2.3.1.16
   Acetyl-CoA + Dodecanoyl-CoA (n-C12:0CoA) ⇌ 3-Oxotetradecanoyl-CoA + CoA  (cytosol)
   Genes: U3O_RS10460 or U3O_RS11055 or U3O_RS12105

6. acetyl-CoA C-acyltransferase (tetradecanoyl-CoA) (r), EC 2.3.1.16
   Acetyl-CoA + Tetradecanoyl-CoA (n-C14:0CoA) ⇌ 3-oxopalmitoyl-CoA(4-) + CoA  (cytosol)
   Genes: U3O_RS10460 or U3O_RS11055 or U3O_RS12105

7. Acetyl Coenzyme A Carboxylase, EC 6.4.1.2
   Acetyl-CoA + ATP + Bicarbonate → ADP + H+ + Malonyl-CoA + phosphate  (cytosol)
   Genes: U3O_RS17515 or U3O_RS17520

8. Malonyl Coenzyme A-Acp Transacylase, EC 2.3.1.85
   acyl carrier protein + Malonyl-CoA ⇌ CoA + Malonyl-[acyl-carrier protein]  (cytosol)
   Genes: U3O_RS15110

9. Acetyl Coenzyme A Acp Transacylase, EC 2.3.1.38
   acyl carrier protein + Acetyl-CoA ⇌ Acetyl-ACP + CoA  (cytosol)
   Genes: U3O_RS13635 and U3O_RS13640